One subsystem of 1343.68 (emmamglass/ProbioticsAndWomensHealth), a genome-scale metabolic model of Streptococcus vestibularis: 3 reactions and 4 genes.
The model file names no subsystems; reactions are grouped by the subsystem or pathway that their identifiers have in BiGG, VMH, KEGG or MetaCyc, so a group may be only a fragment of its pathway.
The model names genes by KEGG entries, such as ssah:HSISS4_01633. These are probably homologs, not this organism's own genes.

- L-Alanine <=> D-Alanine in the cytosol. ALAR (EC 5.1.1.1), encoded by ssah:HSISS4_01633.
- D-Alanine + (Ribitol phosphate)n + ATP <=> O-D-Alanyl-poly(ribitol phosphate) + PPi + AMP + H+ in the cytosol. D-Alanine:poly(ribitol phosphate) ligase (AMP-forming) (EC 6.1.1.13), encoded by ssah:HSISS4_01111 or ssr:SALIVB_0847.
- ATP + 2 D-Alanine => ADP + Phosphate + H+ + Ala-Ala in the cytosol. ALAALAr (EC 6.3.2.4), encoded by ssr:SALIVB_1682.

Subsystem: D-Alanine metabolism